One subsystem of AGORA2 Escherichia coli 2741950, a genome-scale metabolic model of Escherichia coli 2741950, version 2.01: 22 reactions and 28 genes.

- L-aspartate + H2O + O2 => Hydrogen peroxide + Ammonium + Oxaloacetate in the cytosol. L-aspartate oxidase (EC 1.4.3.16), encoded by WP_001094462.1 or EC2741950_RS15650. MetaNetX MNXR81763.
- L-aspartate + Fumarate => H+ + Iminoaspartate + Succinate in the cytosol. L-aspartate oxidase (EC 1.4.3.16), no gene assigned.
- Dihydroxyacetone phosphate + Iminoaspartate => 2 H2O + phosphate + quinolinate(2-) in the cytosol. quinolinate synthase (EC 4.1.99.-), encoded by 1116009.3.1073.peg. MetaNetX MNXR84092.
- 2 H+ + 5-Phospho-alpha-D-ribose 1-diphosphate + quinolinate(2-) => CO2 + Nicotinate D-ribonucleotide + Diphosphate in the cytosol. Nicotinate-Nucleotide Diphosphorylase (Carboxylating) (EC 2.4.2.19), encoded by 1116009.3.394.peg. Rhea 12736; KEGG R03348; MetaNetX MNXR101980.
- ATP + H+ + Nicotinate D-ribonucleotide => Deamino-NAD+ + Diphosphate in the cytosol. Nicotinate-Nucleotide Adenylyltransferase (EC 2.7.7.1, 2.7.7.18), encoded by 1116009.3.970_4.peg. Rhea 22863; KEGG R03005; MetaNetX MNXR101978.
- ATP + Deamino-NAD+ + Ammonium => AMP + H+ + NAD+ + Diphosphate in the cytosol. NAD synthase (nh3) (EC 6.3.1.5, 6.3.5.1), encoded by 1116009.3.2207.peg. Rhea 21191; KEGG R00189; MetaNetX MNXR101897.
- ATP + Deamino-NAD+ + L-glutamine + H2O => AMP + L-glutamate + H+ + NAD+ + Diphosphate in the cytosol. NAD Synthase (Glutamine-Hydrolysing) (EC 6.3.5.1), encoded by WP_000970096.1. Rhea 24387; KEGG R00257; MetaNetX MNXR97678.
- Deamino-NAD+ + H2O <=> AMP + 2 H+ + Nicotinate D-ribonucleotide in the cytosol. Deamino-NAD+ Nucleotidohydrolase (EC 3.6.1.9), encoded by WP_001351967.1.
- 5,6-Dimethylbenzimidazole + Nicotinate D-ribonucleotide => N1-(5-Phospho-alpha-D-ribosyl)-5,6-dimethylbenzimidazole + H+ + Nicotinate in the cytosol. Nicotinate-nucleotide dimethylbenzimidazole phosphoribosyltransferase (EC 2.4.2.21), encoded by WP_001193822.1 or EC2741950_RS12700. MetaNetX MNXR3837.
- H+ + Nicotinate + 5-Phospho-alpha-D-ribose 1-diphosphate => Nicotinate D-ribonucleotide + Diphosphate in the cytosol. NAPRTase (EC 2.4.2.11), encoded by WP_001397026.1 or EC2741950_RS06595. MetaNetX MNXR101910.
- H2O + Nicotinate D-ribonucleotide => Nicotinate D-ribonucleoside + phosphate in the cytosol. Nicotinate D-Ribonucleotide Phosphohydrolase (EC 3.1.3.-, 3.1.3.5), encoded by EC2741950_RS04185. Rhea 30938; KEGG R03346; MetaNetX MNXR102027.
- H+ + Nicotinate + alpha-D-Ribose 1-phosphate <=> Nicotinate D-ribonucleoside + phosphate in the cytosol. nucleotide phosphatase (EC 2.4.2.1), encoded by EC2741950_RS25570 or (WP_000084573.1 or WP_001398357.1). MetaNetX MNXR3856.
- L-aspartate + O2 => Hydrogen peroxide + H+ + Iminoaspartate in the cytosol. L-aspartate oxidase (EC 1.4.3.16), encoded by 1116009.3.3080.peg. MetaNetX MNXR81767.
- H2O + NAD+ => AMP + 2 H+ + NMN in the cytosol. NAD diphosphatase (EC 3.6.1.22, 3.6.1.9), encoded by WP_001351967.1.
- ATP + H+ + NMN => NAD+ + Diphosphate in the cytosol. nicotinamide-nucleotide adenylyltransferase (EC 2.7.7.1, 2.7.7.18), encoded by EC2741950_RS25600 or EC2741950_RS04950. Rhea 21363; KEGG R00137; MetaNetX MNXR95841.
- ADP + H+ + NMN => ATP + N-Ribosylnicotinamide in the cytosol. NMN phosphatase (EC 3.1.3.2), encoded by EC2741950_RS25600 or EC2741950_RS01645. MetaNetX MNXR4644.
- phosphate + N-Ribosylnicotinamide <=> H+ + Nicotinamide + alpha-D-Ribose 1-phosphate in the cytosol. Purine-Nucleoside Phosphorylase (EC 2.4.2.-, 2.4.2.1), encoded by EC2741950_RS25570 or (WP_001398357.1 or WP_000084573.1). KEGG R02294; MetaNetX MNXR103048.
- H2O + Nicotinamide => Nicotinate + Ammonium in the cytosol. nicotinamidase (EC 3.5.1.19), encoded by EC2741950_RS11455. MetaNetX MNXR83458.
- ATP + NAD+ => ADP + H+ + NADP+ in the cytosol. NAD Kinase (EC 2.7.1.23), encoded by EC2741950_RS15855. Rhea 18632; KEGG R00104; MetaNetX MNXR101882.
- dTTP + NAD+ => dTDP + H+ + NADP+ in the cytosol. NAD kinase (dTTP) (EC 2.7.1.23), encoded by EC2741950_RS15855. MetaNetX MNXR94325.
- H2O + NADP+ => NAD+ + phosphate in the cytosol. NADP phosphatase (EC 3.1.3.-, 3.1.3.1, 3.1.3.2), encoded by WP_001299673.1.
- NAD+ + NADPH <=> NADH + NADP+ in the cytosol. NAD(P) transhydrogenase (B-specific) (EC 1.6.1.1), encoded by (EC2741950_RS23135 or WP_001120810.1) or EC2741950_RS10565 or (WP_000014036.1 or EC2741950_RS10560). MetaNetX MNXR3771.

Genes: WP_001094462.1, EC2741950_RS15650, 1116009.3.3080.peg, WP_001351967.1, EC2741950_RS15855, WP_001299673.1, 1116009.3.2207.peg, WP_000970096.1, WP_001397026.1, EC2741950_RS06595, EC2741950_RS25600, EC2741950_RS04950, EC2741950_RS01645, EC2741950_RS11455, 1116009.3.970_4.peg, WP_001193822.1, EC2741950_RS12700, 1116009.3.394.peg, EC2741950_RS25570, WP_000084573.1, WP_001398357.1, EC2741950_RS04185, 1116009.3.1073.peg, EC2741950_RS23135, WP_001120810.1, EC2741950_RS10565, WP_000014036.1, EC2741950_RS10560

Subsystem: NAD metabolism